# Fatty acid degradation - Pseudarthrobacter sp. Fe7
KEGG pathway psfe00071
Organism: Pseudarthrobacter sp. Fe7 (Prokaryotes > Bacteria > Actinomycetota > Pseudarthrobacter)
The steps and any description are KEGG's general ones. This genome's genes are matched to them by orthology.
Only part of this genome's gene assignments is listed here.
Class: Metabolism > Lipid metabolism

## Reactions
  3-Oxohexanoyl-CoA <=> Butanoyl-CoA + Acetyl-CoA. Acetyl-CoA + Butanoyl-CoA <=> CoA + 3-Oxohexanoyl-CoA (R01177, EC 2.3.1.9). Catalysed by acetyl-CoA C-acetyltransferase: NG819_01005, NG819_13845.
  Acetoacetyl-CoA <=> Acetyl-CoA. 2 Acetyl-CoA <=> CoA + Acetoacetyl-CoA (R00238, EC 2.3.1.9). Catalysed by acetyl-CoA C-acetyltransferase: NG819_01005, NG819_13845.
  Hexadecanoic acid <=> Palmitoyl-CoA. ATP + Hexadecanoic acid + CoA <=> AMP + Palmitoyl-CoA + Diphosphate (R01280, EC 6.2.1.3). Catalysed by long-chain-fatty-acid---CoA ligase: NG819_17130.
  Glutaryl-CoA => Crotonoyl-CoA. Glutaryl-CoA + FAD <=> FADH2 + Crotonoyl-CoA + CO2 (R02487, EC 1.3.8.6). Catalysed by glutaryl-CoA dehydrogenase: NG819_01830.

## Modules complete in this genome
  beta-Oxidation, acyl-CoA synthesis (M00086)
